AGORA2 Streptococcus agalactiae GB00640: Purine synthesis
Organism: Streptococcus agalactiae GB00640
11 reactions and 11 genes.

1. adenylsuccinate lyase (ADSL1r), EC 4.3.2.2
   N6-(1,2-Dicarboxyethyl)-AMP ⇌ AMP + Fumarate  (cytosol)
   Genes: (WP_000572895.1 or SAG0334_RS116700) or (SAG0334_RS116700 or WP_000572895.1)

2. adenylosuccinate lyase (ADSL2r), EC 4.3.2.2
   (S)-2-[5-Amino-1-(5-phospho-D-ribosyl)imidazole-4-carboxamido]succinate ⇌ 5-Amino-1-(5-Phospho-D-ribosyl)imidazole-4-carboxamide + Fumarate  (cytosol)
   Genes: (WP_000572895.1 or SAG0334_RS116700) or (SAG0334_RS116700 or WP_000572895.1)

3. Phosphoribosylaminoimidazolecarboxamide Formyltransferase (AICART), EC 2.1.2.3
   10-Formyltetrahydrofolate + 5-Amino-1-(5-Phospho-D-ribosyl)imidazole-4-carboxamide ⇌ 5-Formamido-1-(5-phospho-D-ribosyl)imidazole-4-carboxamide + 5,6,7,8-Tetrahydrofolate  (cytosol)
   Genes: 1154925.3.889_12.peg

4. IMP Cyclohydrolase (IMPC), EC 2.1.2.3, 3.5.4.10
   Water + IMP ⇌ 5-Formamido-1-(5-phospho-D-ribosyl)imidazole-4-carboxamide  (cytosol)
   Genes: 1154925.3.889_12.peg

5. Glutamine Phosphoribosyldiphosphate Amidotransferase (GLUPRT), EC 2.4.2.14
   L-glutamine + Water + 5-Phospho-alpha-D-ribose 1-diphosphate → L-glutamate + Diphosphate + 5-Phospho-beta-D-ribosylamine  (cytosol)
   Genes: 1154925.3.893.peg

6. phosphoribosylglycinamide synthetase (PRAGS), EC 6.3.4.13
   ATP + Glycine + 5-Phospho-beta-D-ribosylamine → ADP + N1-(5-Phospho-D-ribosyl)glycinamide + proton + hydrogenphosphate  (cytosol)
   Genes: 1154925.3.876.peg

7. phosphoribosylglycinamide formyltransferase, irreversible (GARFTi), EC 2.1.2.2
   10-Formyltetrahydrofolate + N1-(5-Phospho-D-ribosyl)glycinamide → N2-Formyl-N1-(5-phospho-D-ribosyl)glycinamide + proton + 5,6,7,8-Tetrahydrofolate  (cytosol)
   Genes: 1154925.3.891_3.peg

8. Phosphoribosylformylglycinamidine Synthase (PRFGS), EC 6.3.5.3
   ATP + N2-Formyl-N1-(5-phospho-D-ribosyl)glycinamide + L-glutamine + Water → ADP + 2-(Formamido)-N1-(5-phospho-D-ribosyl)acetamidine + L-glutamate + proton + hydrogenphosphate  (cytosol)
   Genes: 1154925.3.895_5_6.peg or 1154925.3.895_5_6.peg

9. phosphoribosylaminoimidazole synthase (PRAIS), EC 6.3.3.1
   ATP + 2-(Formamido)-N1-(5-phospho-D-ribosyl)acetamidine → ADP + 5-amino-1-(5-phospho-D-ribosyl)imidazole + 2 proton + hydrogenphosphate  (cytosol)
   Genes: 1154925.3.892_8.peg

10. Phosphoribosylaminoimidazole carboxylase (AIRC4), EC 4.1.1.21
   5-amino-1-(5-phospho-D-ribosyl)imidazole + ATP + Bicarbonate → 5-amino-1-(5-phospho-D-ribosyl)imidazole-4-carboxylate + ADP + proton + hydrogenphosphate  (cytosol)
   Genes: 1154925.3.874_9.peg or 1154925.3.875_22.peg

11. phosphoribosylaminoimidazolesuccinocarboxamide synthase (PRASCSi), EC 6.3.2.6
   5-amino-1-(5-phospho-D-ribosyl)imidazole-4-carboxylate + L-aspartate + ATP → (S)-2-[5-Amino-1-(5-phospho-D-ribosyl)imidazole-4-carboxamido]succinate + ADP + proton + hydrogenphosphate  (cytosol)
   Genes: 1154925.3.897_10.peg

Genes: WP_000572895.1, SAG0334_RS116700, 1154925.3.889_12.peg, 1154925.3.874_9.peg, 1154925.3.875_22.peg, 1154925.3.891_3.peg, 1154925.3.893.peg, 1154925.3.876.peg, 1154925.3.892_8.peg, 1154925.3.897_10.peg, 1154925.3.895_5_6.peg